Pathway: Metabolic pathways - Enterobacter sp. R4-368 (part 4 of 9)
KEGG pathway enr01100
Organism: Enterobacter sp. R4-368 (Prokaryotes > Bacteria > Enterobacteria > Enterobacter)
Derived from the reference map by orthology, which does not show that the pathway is active here.

Trehalose biosynthesis, D-glucose-1P => trehalose (module M00565, complete in this genome):
4. Starch <=> Maltodextrin. Starch + n H2O <=> (n+1) Maltodextrin (R11261, EC 3.2.1.68). Catalysed by isoamylase: H650_03145.
5. Maltodextrin <=> 1-alpha-D-[(1->4)-alpha-D-Glucosyl](n-1)-alpha-D-glucopyranoside (R01824, EC 5.4.99.15). Catalysed by (1->4)-alpha-D-glucan 1-alpha-D-glucosylmutase: H650_03150.
6. 1-alpha-D-[(1->4)-alpha-D-Glucosyl](n-1)-alpha-D-glucopyranoside <=> alpha,alpha-Trehalose. 1-alpha-D-[(1->4)-alpha-D-Glucosyl](n-1)-alpha-D-glucopyranoside + H2O <=> alpha,alpha-Trehalose + Maltodextrin (R11256, EC 3.2.1.141). Catalysed by maltooligosyltrehalose trehalohydrolase: H650_03155.

Pyrimidine deoxyribonucleotide biosynthesis, UDP => dTTP (module M00938, complete in this genome):
1. UDP <=> dUDP. Reaction R02018 (H650_07145, H650_09505, H650_07150, H650_09510), as in step 7 of module M00053.
2. dUDP <=> dUTP. Reaction R02331 (H650_08395), as in step 8 of module M00053.
3. dUTP <=> dUMP. dUTP + H2O <=> dUMP + Diphosphate (R02100, EC 3.6.1.23). Catalysed by dUTP diphosphatase: H650_14535.
4. dUMP <=> dTMP. dUMP + 5,10-Methylenetetrahydrofolate <=> Dihydrofolate + dTMP (R02101, EC 2.1.1.45). Catalysed by thymidylate synthase: H650_10345.
5. dTMP <=> dTDP. ATP + dTMP <=> ADP + dTDP (R02094, EC 2.7.4.9). Catalysed by dTMP kinase: H650_24590.
6. dTDP <=> dTTP. ATP + dTDP <=> ADP + dTTP (R02093, EC 2.7.4.6). Catalysed by nucleoside-diphosphate kinase: H650_08395.

Ornithine biosynthesis, glutamate => ornithine (module M00028, complete in this genome):
1. L-Glutamate <=> N-Acetyl-L-glutamate. Acetyl-CoA + L-Glutamate <=> CoA + N-Acetyl-L-glutamate (R00259, EC 2.3.1.1). Catalysed by amino-acid N-acetyltransferase: H650_10300.
2. N-Acetyl-L-glutamate <=> N-Acetyl-L-glutamate 5-phosphate. ATP + N-Acetyl-L-glutamate <=> ADP + N-Acetyl-L-glutamate 5-phosphate (R02649, EC 2.7.2.8). Catalysed by acetylglutamate kinase: H650_15860.
3. N-Acetyl-L-glutamate 5-phosphate <=> N-Acetyl-L-glutamate 5-semialdehyde. N-Acetyl-L-glutamate 5-semialdehyde + Orthophosphate + NADP+ <=> N-Acetyl-L-glutamate 5-phosphate + NADPH + H+ (R03443, EC 1.2.1.38). Catalysed by N-acetyl-gamma-glutamyl-phosphate reductase: H650_15855.
4. N-Acetyl-L-glutamate 5-semialdehyde <=> N-Acetylornithine. N-Acetylornithine + 2-Oxoglutarate <=> N-Acetyl-L-glutamate 5-semialdehyde + L-Glutamate (R02283, EC 2.6.1.11). Catalysed by acetylornithine/N-succinyldiaminopimelate aminotransferase: argD.
5. N-Acetylornithine <=> L-Ornithine. N-Acetylornithine + H2O <=> Acetate + L-Ornithine (R00669, EC 3.5.1.16). Catalysed by acetylornithine deacetylase: H650_15850.

Guanine ribonucleotide biosynthesis, IMP => GDP,GTP (module M00050, complete in this genome):
1. IMP <=> Xanthosine 5'-phosphate. IMP + NAD+ + H2O <=> Xanthosine 5'-phosphate + NADH + H+ (R01130, EC 1.1.1.205). Catalysed by IMP dehydrogenase: H650_08330.
2. Xanthosine 5'-phosphate <=> GMP. ATP + Xanthosine 5'-phosphate + Ammonia <=> AMP + Diphosphate + GMP (R01230, EC 6.3.5.2). Catalysed by GMP synthase (glutamine-hydrolysing): guaA (H650_08325), H650_12180, H650_24165. Alternatively: ATP + Xanthosine 5'-phosphate + L-Glutamine + H2O <=> AMP + Diphosphate + GMP + L-Glutamate (R01231, EC 6.3.5.2). Catalysed by GMP synthase (glutamine-hydrolysing): guaA, H650_12180, H650_24165.
3. GMP <=> GDP. ATP + GMP <=> ADP + GDP (R00332, EC 2.7.4.8). Catalysed by guanylate kinase: gmk (H650_14575).
4. GDP <=> GTP. ATP + GDP <=> ADP + GTP (R00330, EC 2.7.4.6). Catalysed by nucleoside-diphosphate kinase: H650_08395.

Pyrimidine ribonucleotide biosynthesis, UMP => UDP/UTP,CDP/CTP (module M00052, complete in this genome):
1. UMP <=> UDP. ATP + UMP <=> ADP + UDP (R00158, EC 2.7.4.22). Catalysed by uridylate kinase: H650_19635.
2. UDP <=> UTP. ATP + UDP <=> ADP + UTP (R00156, EC 2.7.4.6). Catalysed by nucleoside-diphosphate kinase: H650_08395.
3. UTP <=> CTP. ATP + UTP + Ammonia <=> ADP + Orthophosphate + CTP (R00571, EC 6.3.4.2). Catalysed by CTP synthase: pyrG (H650_20005). Alternatively: ATP + UTP + L-Glutamine + H2O <=> ADP + Orthophosphate + CTP + L-Glutamate (R00573, EC 6.3.4.2). Catalysed by CTP synthase: pyrG.
4. CTP <=> CDP. ATP + CDP <=> ADP + CTP (R00570, EC 2.7.4.6). Catalysed by nucleoside-diphosphate kinase: H650_08395.

Glucuronate degradation, glucuronate => pyruvate + glyceraldehyde-3P (module M00061, complete in this genome):
1. D-Glucuronate <=> D-Fructuronate (R01482, EC 5.3.1.12). Catalysed by glucuronate isomerase: H650_12095.
2. D-Fructuronate <=> D-Mannonate. D-Mannonate + NAD+ <=> D-Fructuronate + NADH + H+ (R02454, EC 1.1.1.57). Catalysed by fructuronate reductase: H650_03510.
3. D-Mannonate <=> 2-Dehydro-3-deoxy-D-gluconate. D-Mannonate <=> 2-Dehydro-3-deoxy-D-gluconate + H2O (R05606, EC 4.2.1.8). Catalysed by mannonate dehydratase: H650_06625, H650_10665; mannonate dehydratase: H650_20840.
4. 2-Dehydro-3-deoxy-D-gluconate <=> 2-Dehydro-3-deoxy-6-phospho-D-gluconate. ATP + 2-Dehydro-3-deoxy-D-gluconate <=> ADP + 2-Dehydro-3-deoxy-6-phospho-D-gluconate (R01541, EC 2.7.1.45). Catalysed by 2-dehydro-3-deoxygluconokinase: H650_14015, H650_14195.
5. 2-Dehydro-3-deoxy-6-phospho-D-gluconate <=> Pyruvate + D-Glyceraldehyde 3-phosphate. 2-Dehydro-3-deoxy-6-phospho-D-gluconate <=> D-Glyceraldehyde 3-phosphate + Pyruvate (R05605, EC 4.1.2.14). Catalysed by 2-dehydro-3-deoxyphosphogluconate aldolase / (4S)-4-hydroxy-2-oxoglutarate aldolase: H650_04980.

ADP-LDmanHep biosynthesis, sedoheptulose-7P => ADP-LDmanHep (module M00064, complete in this genome):
1. Sedoheptulose 7-phosphate <=> D-glycero-beta-D-manno-Heptose 7-phosphate (R05645, EC 5.3.1.28). Catalysed by D-sedoheptulose 7-phosphate isomerase: gmhA (H650_20135).
2. D-glycero-beta-D-manno-Heptose 7-phosphate <=> D-glycero-beta-D-manno-Heptose 1,7-bisphosphate. ATP + D-glycero-beta-D-manno-Heptose 7-phosphate <=> ADP + D-glycero-beta-D-manno-Heptose 1,7-bisphosphate (R05646, EC 2.7.1.167). Catalysed by D-beta-D-heptose 7-phosphate kinase / D-beta-D-heptose 1-phosphate adenosyltransferase: H650_11695.
3. D-glycero-beta-D-manno-Heptose 1,7-bisphosphate <=> D-glycero-beta-D-manno-Heptose 1-phosphate. D-glycero-beta-D-manno-Heptose 1,7-bisphosphate + H2O <=> D-glycero-beta-D-manno-Heptose 1-phosphate + Orthophosphate (R05647, EC 3.1.3.82). Catalysed by D-glycero-D-manno-heptose 1,7-bisphosphate phosphatase: H650_19780, H650_19815.
4. D-glycero-beta-D-manno-Heptose 1-phosphate <=> ADP-D-glycero-beta-D-manno-heptose. ATP + D-glycero-beta-D-manno-Heptose 1-phosphate <=> Diphosphate + ADP-D-glycero-beta-D-manno-heptose (R05644, EC 2.7.7.70). Catalysed by D-beta-D-heptose 7-phosphate kinase / D-beta-D-heptose 1-phosphate adenosyltransferase: H650_11695.
5. ADP-D-glycero-beta-D-manno-heptose <=> ADP-L-glycero-beta-D-manno-heptose (R05176, EC 5.1.3.20). Catalysed by ADP-L-glycero-D-manno-heptose 6-epimerase: H650_14445.

Histidine degradation, histidine => N-formiminoglutamate => glutamate (module M00045, complete in this genome):
1. L-Histidine <=> Urocanate. L-Histidine <=> Urocanate + Ammonia (R01168, EC 4.3.1.3). Catalysed by histidine ammonia-lyase: H650_07620, H650_07660.
2. Urocanate <=> 4-Imidazolone-5-propanoate. 4-Imidazolone-5-propanoate <=> Urocanate + H2O (R02914, EC 4.2.1.49). Catalysed by urocanate hydratase: H650_07645.
3. 4-Imidazolone-5-propanoate <=> N-Formimino-L-glutamate. 4-Imidazolone-5-propanoate + H2O <=> N-Formimino-L-glutamate (R02288, EC 3.5.2.7). Catalysed by imidazolonepropionase: H650_07650.
4. N-Formimino-L-glutamate <=> N-Formyl-L-glutamate. N-Formimino-L-glutamate + H2O <=> N-Formyl-L-glutamate + Ammonia (R02286, EC 3.5.3.13). Catalysed by formimidoylglutamate deiminase: H650_07605.
5. N-Formyl-L-glutamate <=> L-Glutamate. N-Formyl-L-glutamate + H2O <=> Formate + L-Glutamate (R00525, EC 3.5.1.68). Catalysed by N-formylglutamate deformylase: H650_07655.

NAD biosynthesis, aspartate => quinolinate => NAD (module M00115, complete in this genome):
1. L-Aspartate <=> Iminoaspartate. L-Aspartate + Oxygen <=> Iminoaspartate + Hydrogen peroxide (R00481, EC 1.4.3.16). Catalysed by L-aspartate oxidase: H650_08650.
2. Iminoaspartate <=> Quinolinate. Quinolinate + 2 H2O + Orthophosphate <=> Iminoaspartate + Glycerone phosphate (R04292, EC 2.5.1.72). Catalysed by quinolinate synthase: H650_22445.
3. Quinolinate <=> Nicotinate D-ribonucleotide. Nicotinate D-ribonucleotide + Diphosphate + CO2 <=> Quinolinate + 5-Phospho-alpha-D-ribose 1-diphosphate (R03348, EC 2.4.2.19). Catalysed by nicotinate-nucleotide pyrophosphorylase (carboxylating): H650_19365.
4. Nicotinate D-ribonucleotide <=> Deamino-NAD+. ATP + Nicotinate D-ribonucleotide <=> Diphosphate + Deamino-NAD+ (R03005, EC 2.7.7.1, 2.7.7.18). Catalysed by nicotinate-nucleotide adenylyltransferase: H650_22040; HTH-type transcriptional regulator, transcriptional repressor of NAD biosynthesis genes: H650_16915, H650_18875.
5. Deamino-NAD+ <=> NAD+. ATP + Deamino-NAD+ + Ammonia <=> AMP + Diphosphate + NAD+ (R00189, EC 6.3.1.5). Catalysed by NAD+ synthase: nadE (H650_04380).

Pantothenate biosynthesis, valine/L-aspartate => pantothenate (module M00119, complete in this genome):
1. L-Valine <=> 3-Methyl-2-oxobutanoic acid. Reaction R01214 (H650_16010), as in step 5 of module M00019.
2. 3-Methyl-2-oxobutanoic acid <=> 2-Dehydropantoate. 5,10-Methylenetetrahydrofolate + 3-Methyl-2-oxobutanoic acid + H2O <=> Tetrahydrofolate + 2-Dehydropantoate (R01226, EC 2.1.2.11). Catalysed by 3-methyl-2-oxobutanoate hydroxymethyltransferase: panB (H650_19500).
3. 2-Dehydropantoate <=> (R)-Pantoate. (R)-Pantoate + NADP+ <=> 2-Dehydropantoate + NADPH + H+ (R02472, EC 1.1.1.169). Catalysed by 2-dehydropantoate 2-reductase: H650_01225, H650_20615.
4. New starting compound: L-Aspartate <=> beta-Alanine. L-Aspartate <=> beta-Alanine + CO2 (R00489, EC 4.1.1.11, 4.1.1.15). Catalysed by aspartate 1-decarboxylase: H650_19490; glutamate decarboxylase: H650_09405.
5. (R)-Pantoate + beta-Alanine <=> Pantothenate. ATP + (R)-Pantoate + beta-Alanine <=> AMP + Diphosphate + Pantothenate (R02473, EC 6.3.2.1). Catalysed by pantoate--beta-alanine ligase: panC (H650_19495).

Coenzyme A biosynthesis, pantothenate => CoA (module M00120, complete in this genome):
1. Pantothenate <=> D-4'-Phosphopantothenate. ATP + Pantothenate <=> ADP + D-4'-Phosphopantothenate (R03018, EC 2.7.1.33). Catalysed by type I pantothenate kinase: H650_16440.
2. D-4'-Phosphopantothenate <=> (R)-4'-Phosphopantothenoyl-L-cysteine. CTP + D-4'-Phosphopantothenate + L-Cysteine <=> CMP + Diphosphate + (R)-4'-Phosphopantothenoyl-L-cysteine (R04231, EC 6.3.2.5). Catalysed by phosphopantothenoylcysteine decarboxylase / phosphopantothenate---cysteine ligase: H650_14530.
3. (R)-4'-Phosphopantothenoyl-L-cysteine <=> Pantetheine 4'-phosphate. (R)-4'-Phosphopantothenoyl-L-cysteine <=> Pantetheine 4'-phosphate + CO2 (R03269, EC 4.1.1.36). Catalysed by phosphopantothenoylcysteine decarboxylase / phosphopantothenate---cysteine ligase: H650_14530.
4. Pantetheine 4'-phosphate <=> Dephospho-CoA. ATP + Pantetheine 4'-phosphate <=> Diphosphate + Dephospho-CoA (R03035, EC 2.7.7.3). Catalysed by pantetheine-phosphate adenylyltransferase: coaD (H650_14505).
5. Dephospho-CoA <=> CoA. ATP + Dephospho-CoA <=> ADP + CoA (R00130, EC 2.7.1.24). Catalysed by dephospho-CoA kinase: coaE (H650_19340).

Biotin biosynthesis, pimeloyl-ACP/CoA => biotin (module M00123, complete in this genome):
1. Pimeloyl-[acyl-carrier protein] <=> 8-Amino-7-oxononanoate. Pimeloyl-[acyl-carrier protein] + L-Alanine <=> 8-Amino-7-oxononanoate + Acyl-carrier protein + CO2 (R10124, EC 2.3.1.47). Catalysed by 8-amino-7-oxononanoate synthase: H650_22565.
2. New starting compound: Pimeloyl-CoA <=> 8-Amino-7-oxononanoate. Pimeloyl-CoA + L-Alanine <=> 8-Amino-7-oxononanoate + CoA + CO2 (R03210, EC 2.3.1.47). Catalysed by 8-amino-7-oxononanoate synthase: H650_22565.
3. 8-Amino-7-oxononanoate <=> 7,8-Diaminononanoate. S-Adenosyl-L-methionine + 8-Amino-7-oxononanoate <=> S-Adenosyl-4-methylthio-2-oxobutanoate + 7,8-Diaminononanoate (R03231, EC 2.6.1.62). Catalysed by adenosylmethionine---8-amino-7-oxononanoate aminotransferase: H650_22555.
4. 7,8-Diaminononanoate <=> Dethiobiotin. ATP + 7,8-Diaminononanoate + CO2 <=> ADP + Orthophosphate + Dethiobiotin (R03182, EC 6.3.3.3). Catalysed by dethiobiotin synthetase: H650_03620, bioD (H650_22575).
5. Dethiobiotin <=> Biotin. Dethiobiotin + Sulfur donor + 2 S-Adenosyl-L-methionine + 2 e- + 2 H+ <=> Biotin + 2 L-Methionine + 2 5'-Deoxyadenosine (R01078, EC 2.8.1.6). Catalysed by biotin synthase: H650_22560.

Galacturonate degradation, bacteria, galacturonate => pyruvate + glyceraldehyde-3P (module M00631, complete in this genome):
1. D-Galacturonate <=> D-Tagaturonate (R01983, EC 5.3.1.12). Catalysed by glucuronate isomerase: H650_12095.
2. D-Tagaturonate <=> D-Altronate. D-Altronate + NAD+ <=> D-Tagaturonate + NADH + H+ (R02555, EC 1.1.1.58). Catalysed by tagaturonate reductase: H650_03340.
3. D-Altronate <=> 2-Dehydro-3-deoxy-D-gluconate. D-Altronate <=> 2-Dehydro-3-deoxy-D-gluconate + H2O (R01540, EC 4.2.1.7). Catalysed by altronate hydrolase: H650_12090.
4. 2-Dehydro-3-deoxy-D-gluconate <=> 2-Dehydro-3-deoxy-6-phospho-D-gluconate. Reaction R01541 (H650_14015, H650_14195), as in step 4 of module M00061.
5. 2-Dehydro-3-deoxy-6-phospho-D-gluconate <=> Pyruvate + D-Glyceraldehyde 3-phosphate. Reaction R05605 (H650_04980), as in step 5 of module M00061.

Arginine succinyltransferase pathway, arginine => glutamate (module M00879, complete in this genome):
1. L-Arginine <=> N2-Succinyl-L-arginine. Succinyl-CoA + L-Arginine <=> CoA + N2-Succinyl-L-arginine (R00832, EC 2.3.1.109). Catalysed by arginine N-succinyltransferase: H650_04415.
2. N2-Succinyl-L-arginine <=> N2-Succinyl-L-ornithine. N2-Succinyl-L-arginine + 2 H2O <=> N2-Succinyl-L-ornithine + CO2 + 2 Ammonia (R04189, EC 3.5.3.23). Catalysed by succinylarginine dihydrolase: H650_04405.
3. N2-Succinyl-L-ornithine <=> N-Succinyl-L-glutamate 5-semialdehyde. N2-Succinyl-L-ornithine + 2-Oxoglutarate <=> N-Succinyl-L-glutamate 5-semialdehyde + L-Glutamate (R04217, EC 2.6.1.81). Catalysed by succinylornithine aminotransferase: H650_04420.
4. N-Succinyl-L-glutamate 5-semialdehyde <=> N-Succinyl-L-glutamate. N-Succinyl-L-glutamate 5-semialdehyde + NAD+ + H2O <=> N-Succinyl-L-glutamate + NADH + H+ (R05049, EC 1.2.1.71). Catalysed by succinylglutamic semialdehyde dehydrogenase: astD (H650_04410).
5. N-Succinyl-L-glutamate <=> L-Glutamate. N-Succinyl-L-glutamate + H2O <=> L-Glutamate + Succinate (R00411, EC 3.5.1.96). Catalysed by succinylglutamate desuccinylase: H650_04400.

Molybdenum cofactor biosynthesis, GTP => molybdenum cofactor (module M00880, complete in this genome):
1. GTP <=> (8S)-3',8-Cyclo-7,8-dihydroguanosine 5'-triphosphate. GTP + S-Adenosyl-L-methionine + Reduced acceptor <=> (8S)-3',8-Cyclo-7,8-dihydroguanosine 5'-triphosphate + 5'-Deoxyadenosine + L-Methionine + Acceptor (R09394, EC 4.1.99.22). Catalysed by GTP 3',8-cyclase: moaA (H650_22615).
2. (8S)-3',8-Cyclo-7,8-dihydroguanosine 5'-triphosphate <=> Precursor Z. (8S)-3',8-Cyclo-7,8-dihydroguanosine 5'-triphosphate + H2O <=> Precursor Z + Diphosphate (R11372, EC 4.6.1.17). Catalysed by cyclic pyranopterin monophosphate synthase: moaC (H650_22625).
3. Precursor Z <=> Molybdopterin. Precursor Z + 2 Thiocarboxy-[sulfur-carrier protein] <=> Molybdopterin + 2 Sulfur-carrier protein (R09395, EC 2.8.1.12). Catalysed by molybdopterin synthase catalytic subunit: moaE (H650_22635).
4. Molybdopterin <=> Adenylated molybdopterin. ATP + Molybdopterin <=> Diphosphate + Adenylated molybdopterin (R09726, EC 2.7.7.75). Catalysed by molybdopterin adenylyltransferase: H650_22620; molybdopterin adenylyltransferase: mogA (H650_18975).
5. Adenylated molybdopterin <=> Molybdoenzyme molybdenum cofactor. Adenylated molybdopterin + Molybdate <=> Molybdoenzyme molybdenum cofactor + AMP + H2O (R09735, EC 2.10.1.1). Catalysed by molybdopterin molybdotransferase: H650_22900.

GABA (gamma-Aminobutyrate) shunt (module M00027, complete in this genome):
1. L-Glutamate <=> 4-Aminobutanoate. L-Glutamate <=> 4-Aminobutanoate + CO2 (R00261, EC 4.1.1.15). Catalysed by glutamate decarboxylase: H650_09405.
2. 4-Aminobutanoate <=> Succinate semialdehyde. 4-Aminobutanoate + 2-Oxoglutarate <=> Succinate semialdehyde + L-Glutamate (R01648, EC 2.6.1.19). Catalysed by 4-aminobutyrate aminotransferase: H650_13650.
3. Succinate semialdehyde <=> Succinate. Succinate semialdehyde + NAD+ + H2O <=> Succinate + NADH + H+ (R00713, EC 1.2.1.16, 1.2.1.24). Catalysed by succinate-semialdehyde dehydrogenase / glutarate-semialdehyde dehydrogenase: gabD (H650_12670), H650_18650; succinate-semialdehyde dehydrogenase: H650_03380. Alternatively: Succinate semialdehyde + NADP+ + H2O <=> Succinate + NADPH + H+ (R00714, EC 1.2.1.16, 1.2.1.79). Catalysed by succinate-semialdehyde dehydrogenase / glutarate-semialdehyde dehydrogenase: gabD, H650_18650; succinate-semialdehyde dehydrogenase: H650_03380.

Adenine ribonucleotide biosynthesis, IMP => ADP,ATP (module M00049, complete in this genome):
1. IMP <=> N6-(1,2-Dicarboxyethyl)-AMP. GTP + IMP + L-Aspartate <=> GDP + Orthophosphate + N6-(1,2-Dicarboxyethyl)-AMP (R01135, EC 6.3.4.4). Catalysed by adenylosuccinate synthase: H650_17555.
2. N6-(1,2-Dicarboxyethyl)-AMP <=> AMP. N6-(1,2-Dicarboxyethyl)-AMP <=> Fumarate + AMP (R01083, EC 4.3.2.2). Catalysed by adenylosuccinate lyase: H650_24765.
3. AMP <=> ADP. ATP + AMP <=> 2 ADP (R00127, EC 2.7.4.3). Catalysed by adenylate kinase: adk (H650_20970).
4. ADP <=> ATP. ATP + NDP <=> ADP + Nucleoside triphosphate (R00331, EC 2.7.4.6). Catalysed by nucleoside-diphosphate kinase: H650_08395.

CMP-KDO biosynthesis, ribulose-5P => CMP-KDO (module M00063, complete in this genome):
1. D-Ribulose 5-phosphate <=> D-Arabinose 5-phosphate. D-Arabinose 5-phosphate <=> D-Ribulose 5-phosphate (R01530, EC 5.3.1.13). Catalysed by arabinose-5-phosphate isomerase: H650_12520.
2. D-Arabinose 5-phosphate <=> 3-Deoxy-D-manno-octulosonate 8-phosphate. 3-Deoxy-D-manno-octulosonate 8-phosphate + Orthophosphate <=> Phosphoenolpyruvate + D-Arabinose 5-phosphate + H2O (R03254, EC 2.5.1.55). Catalysed by 2-dehydro-3-deoxyphosphooctonate aldolase (KDO 8-P synthase): H650_01590.
3. 3-Deoxy-D-manno-octulosonate 8-phosphate <=> 3-Deoxy-D-manno-octulosonate. 3-Deoxy-D-manno-octulosonate 8-phosphate + H2O <=> 3-Deoxy-D-manno-octulosonate + Orthophosphate (R03350, EC 3.1.3.45). Catalysed by 3-deoxy-D-manno-octulosonate 8-phosphate phosphatase (KDO 8-P phosphatase): H650_12525.
4. 3-Deoxy-D-manno-octulosonate <=> CMP-3-deoxy-D-manno-octulosonate. CTP + 3-Deoxy-D-manno-octulosonate <=> Diphosphate + CMP-3-deoxy-D-manno-octulosonate (R03351, EC 2.7.7.38). Catalysed by 3-deoxy-manno-octulosonate cytidylyltransferase (CMP-KDO synthetase): H650_23415.

Assimilatory sulfate reduction, sulfate => H2S (module M00176, complete in this genome):
1. Sulfate <=> Adenylyl sulfate. ATP + Sulfate <=> Diphosphate + Adenylyl sulfate (R00529, EC 2.7.7.4). Catalysed by sulfate adenylyltransferase subunit 1: cysN (H650_10220); sulfate adenylyltransferase subunit 2: H650_10225.
2. Adenylyl sulfate <=> 3'-Phosphoadenylyl sulfate. ATP + Adenylyl sulfate <=> ADP + 3'-Phosphoadenylyl sulfate (R00509, EC 2.7.1.25). Catalysed by adenylylsulfate kinase: H650_00280, H650_10215.
3. 3'-Phosphoadenylyl sulfate <=> Sulfite. Thioredoxin + 3'-Phosphoadenylyl sulfate <=> Thioredoxin disulfide + Sulfite + Adenosine 3',5'-bisphosphate (R02021, EC 1.8.4.8). Catalysed by phosphoadenosine phosphosulfate reductase: H650_20050.
4. Sulfite <=> Hydrogen sulfide. Hydrogen sulfide + 3 NADP+ + 3 H2O <=> Sulfite + 3 NADPH + 3 H+ (R00858, EC 1.8.1.2). Catalysed by sulfite reductase (NADPH) flavoprotein alpha-component: H650_09945, cysJ (H650_20040); sulfite reductase (NADPH) hemoprotein beta-component: H650_20045.

Glycine cleavage system (module M00621, complete in this genome):
1. Glycine + Lipoylprotein <=> [Protein]-S8-aminomethyldihydrolipoyllysine + CO2 (R03425, EC 1.4.4.2). Catalysed by glycine cleavage system P protein (glycine dehydrogenase): H650_10835.
2. [Protein]-S8-aminomethyldihydrolipoyllysine + Tetrahydrofolate <=> Dihydrolipoylprotein + 5,10-Methylenetetrahydrofolate + Ammonia (R04125, EC 2.1.2.10). Catalysed by glycine cleavage system T protein (aminomethyltransferase): gcvT (H650_10845).
3. Dihydrolipoylprotein <=> Lipoylprotein. Dihydrolipoylprotein + NAD+ <=> Lipoylprotein + NADH + H+ (R03815, EC 1.8.1.4). Catalysed by dihydrolipoyl dehydrogenase: H650_19415.
4. From the substrate of step 2: Glycine + Tetrahydrofolate <=> Ammonia + 5,10-Methylenetetrahydrofolate. Glycine + Tetrahydrofolate + NAD+ <=> 5,10-Methylenetetrahydrofolate + Ammonia + CO2 + NADH + H+ (R01221, EC 1.4.1.27). Catalysed by glycine cleavage system P protein (glycine dehydrogenase): H650_10835; dihydrolipoyl dehydrogenase: H650_19415; glycine cleavage system T protein (aminomethyltransferase): gcvT; glycine cleavage system H protein: H650_10840.

Galactose degradation, Leloir pathway, galactose => alpha-D-glucose-1P (module M00632, complete in this genome):
1. D-Galactose <=> alpha-D-Galactose (R10619, EC 5.1.3.3). Catalysed by aldose 1-epimerase: galM (H650_22475).
2. alpha-D-Galactose <=> alpha-D-Galactose 1-phosphate. ATP + alpha-D-Galactose <=> ADP + alpha-D-Galactose 1-phosphate (R01092, EC 2.7.1.6). Catalysed by galactokinase: H650_22480.
3. alpha-D-Galactose 1-phosphate + UDP-glucose <=> UDP-alpha-D-galactose + D-Glucose 1-phosphate. UDP-glucose + alpha-D-Galactose 1-phosphate <=> D-Glucose 1-phosphate + UDP-alpha-D-galactose (R00955, EC 2.7.7.12). Catalysed by UDPglucose--hexose-1-phosphate uridylyltransferase: H650_22485.
4. UDP-alpha-D-galactose <=> UDP-glucose. UDP-glucose <=> UDP-alpha-D-galactose (R00291, EC 5.1.3.2). Catalysed by UDP-glucose 4-epimerase: H650_22490.

Leucine biosynthesis, 2-oxoisovalerate => 2-oxoisocaproate (module M00432, complete in this genome):
1. 3-Methyl-2-oxobutanoic acid + Acetyl-CoA <=> alpha-Isopropylmalate. alpha-Isopropylmalate + CoA <=> Acetyl-CoA + 3-Methyl-2-oxobutanoic acid + H2O (R01213, EC 2.3.3.13). Catalysed by 2-isopropylmalate synthase: H650_19210, H650_21785.
2. alpha-Isopropylmalate => (2R,3S)-3-Isopropylmalate. alpha-Isopropylmalate <=> 2-Isopropylmaleate + H2O (R03968, EC 4.2.1.33). Catalysed by 3-isopropylmalate/(R)-2-methylmalate dehydratase large subunit: H650_19200; 3-isopropylmalate/(R)-2-methylmalate dehydratase small subunit: leuD (H650_19195). Then: (2R,3S)-3-Isopropylmalate <=> 2-Isopropylmaleate + H2O (R04001, EC 4.2.1.33). Catalysed by 3-isopropylmalate/(R)-2-methylmalate dehydratase large subunit: H650_19200; 3-isopropylmalate/(R)-2-methylmalate dehydratase small subunit: leuD.
3. (2R,3S)-3-Isopropylmalate <=> 4-Methyl-2-oxopentanoate. (2R,3S)-3-Isopropylmalate + NAD+ <=> (2S)-2-Isopropyl-3-oxosuccinate + NADH + H+ (R04426, EC 1.1.1.85). Catalysed by 3-isopropylmalate dehydrogenase: H650_19205. Then: 4-Methyl-2-oxopentanoate + CO2 <=> (2S)-2-Isopropyl-3-oxosuccinate (R01652). Non-enzymatic.

Fatty acid biosynthesis, initiation (module M00082, complete in this genome):
1. Acetyl-CoA <=> Malonyl-CoA. ATP + Acetyl-CoA + HCO3- <=> ADP + Orthophosphate + Malonyl-CoA (R00742, EC 6.4.1.2). Catalysed by acetyl-CoA carboxylase, biotin carboxylase subunit: H650_12760; acetyl-CoA carboxylase carboxyl transferase subunit alpha: H650_19705; acetyl-CoA carboxylase carboxyl transferase subunit beta: H650_07480; acetyl-CoA carboxylase biotin carboxyl carrier protein: H650_12755.
2. Malonyl-CoA <=> Malonyl-[acyl-carrier protein]. Malonyl-CoA + Acyl-carrier protein <=> CoA + Malonyl-[acyl-carrier protein] (R01626, EC 2.3.1.39). Catalysed by [acyl-carrier-protein] S-malonyltransferase: H650_23730, H650_24555.
3. From the substrate of step 1: Acetyl-CoA <=> Acetyl-[acyl-carrier protein]. Reaction R01624. No gene is listed for this step.
4. Acetyl-[acyl-carrier protein] + Malonyl-[acyl-carrier protein] <=> Acetoacetyl-[acp]. Reaction R04355 (H650_07520, H650_07045, H650_19835, H650_24575), as in step 1 of module M00083.
  Alternative to steps 3-4: Acetyl-CoA + Malonyl-[acyl-carrier protein] <=> Acetoacetyl-[acp]. Acetyl-CoA + Malonyl-[acyl-carrier protein] <=> Acetoacetyl-[acp] + CoA + CO2 (R10707, EC 2.3.1.180). Catalysed by 3-oxoacyl-[acyl-carrier-protein] synthase III: H650_24550.

Pyruvate oxidation, pyruvate => acetyl-CoA (module M00307, complete in this genome):
1. Pyruvate + Thiamin diphosphate => 2-(alpha-Hydroxyethyl)thiamine diphosphate. Pyruvate + Thiamin diphosphate <=> 2-(alpha-Hydroxyethyl)thiamine diphosphate + CO2 (R00014, EC 1.2.4.1, 2.2.1.6). Catalysed by pyruvate dehydrogenase E1 component: aceE (H650_19405); acetolactate synthase I/II/III large subunit: H650_11320, H650_14815, H650_16000, H650_19220; acetolactate synthase I/III small subunit: H650_14810, ilvH; acetolactate synthase II small subunit: ilvM.
2. 2-(alpha-Hydroxyethyl)thiamine diphosphate + Enzyme N6-(lipoyl)lysine <=> [Dihydrolipoyllysine-residue acetyltransferase] S-acetyldihydrolipoyllysine + Thiamin diphosphate (R03270, EC 1.2.4.1). Catalysed by pyruvate dehydrogenase E1 component: aceE.
3. [Dihydrolipoyllysine-residue acetyltransferase] S-acetyldihydrolipoyllysine => Acetyl-CoA + Enzyme N6-(dihydrolipoyl)lysine. Acetyl-CoA + Enzyme N6-(dihydrolipoyl)lysine <=> CoA + [Dihydrolipoyllysine-residue acetyltransferase] S-acetyldihydrolipoyllysine (R02569, EC 2.3.1.12). Catalysed by pyruvate dehydrogenase E2 component (dihydrolipoyllysine-residue acetyltransferase): aceF (H650_19410).
  Alternative to steps 1-3: Pyruvate <=> Acetyl-CoA. Pyruvate + CoA + NAD+ <=> Acetyl-CoA + CO2 + NADH + H+ (R00209, EC 1.2.1.104). Catalysed by pyruvate dehydrogenase E1 component: aceE; dihydrolipoyl dehydrogenase: H650_19415; pyruvate dehydrogenase E2 component (dihydrolipoyllysine-residue acetyltransferase): aceF. Alternatively: 2 Reduced ferredoxin + Acetyl-CoA + CO2 + 2 H+ <=> 2 Oxidized ferredoxin + Pyruvate + CoA (R01196, EC 1.2.7.1). Catalysed by pyruvate-ferredoxin/flavodoxin oxidoreductase: H650_02155, H650_03205. Alternatively: Pyruvate + CoA + Oxidized flavodoxin <=> Acetyl-CoA + CO2 + Reduced flavodoxin (R10866, EC 1.2.8.1). Catalysed by pyruvate-ferredoxin/flavodoxin oxidoreductase: H650_02155, H650_03205.
4. Enzyme N6-(dihydrolipoyl)lysine <=> Enzyme N6-(lipoyl)lysine. Reaction R07618 (H650_19415), as in step 6 of module M00009.

dTDP-L-Rha biosynthesis, Glc-1P => dTDP-L-Rha (module M00793, complete in this genome):
1. D-Glucose 1-phosphate <=> dTDP-glucose. dTTP + D-Glucose 1-phosphate <=> Diphosphate + dTDP-glucose (R02328, EC 2.7.7.24). Catalysed by glucose-1-phosphate thymidylyltransferase: H650_06030.
2. dTDP-glucose <=> dTDP-4-oxo-6-deoxy-D-glucose. dTDP-glucose <=> dTDP-4-oxo-6-deoxy-D-glucose + H2O (R06513, EC 4.2.1.46). Catalysed by dTDP-glucose 4,6-dehydratase: H650_06040.
3. dTDP-4-oxo-6-deoxy-D-glucose <=> dTDP-4-dehydro-beta-L-rhamnose (R06514, EC 5.1.3.13). Catalysed by dTDP-4-dehydrorhamnose 3,5-epimerase: H650_06025.
4. dTDP-4-dehydro-beta-L-rhamnose <=> dTDP-L-rhamnose. dTDP-L-rhamnose + NADP+ <=> dTDP-4-dehydro-beta-L-rhamnose + NADPH + H+ (R02777, EC 1.1.1.133). Catalysed by dTDP-4-dehydrorhamnose reductase: H650_06035.

Lipoic acid biosynthesis, plants and bacteria, octanoyl-ACP => dihydrolipoyl-E2/H (module M00881, complete in this genome):
1. Octanoyl-[acp] <=> [Lipoyl-carrier protein E2]-N6-octanoyl-L-lysine. Octanoyl-[acp] + Lipoyl-carrier protein E2 <=> [Lipoyl-carrier protein E2]-N6-octanoyl-L-lysine + Acyl-carrier protein (R12427, EC 2.3.1.181). Catalysed by lipoyl(octanoyl) transferase: H650_21985.
2. [Lipoyl-carrier protein E2]-N6-octanoyl-L-lysine <=> Enzyme N6-(dihydrolipoyl)lysine. [Lipoyl-carrier protein E2]-N6-octanoyl-L-lysine + [Fe-S] cluster scaffold protein carrying a [4Fe-4S]2+ cluster + 2 S-Adenosyl-L-methionine + 2 Reduced [2Fe-2S] ferredoxin + 8 H+ <=> Enzyme N6-(dihydrolipoyl)lysine + [Fe-S] cluster scaffold protein + 2 Hydrogen sulfide + 4 Fe2+ + 2 L-Methionine + 2 5'-Deoxyadenosine + 2 Oxidized [2Fe-2S] ferredoxin (R12423, EC 2.8.1.8). Catalysed by lipoyl synthase: H650_21975.
3. From the substrate of step 1: Octanoyl-[acp] <=> [Glycine cleavage system H]-N6-octanoyl-L-lysine. Octanoyl-[acp] + Glycine cleavage system H <=> [Glycine cleavage system H]-N6-octanoyl-L-lysine + Acyl-carrier protein (R12428, EC 2.3.1.181). Catalysed by lipoyl(octanoyl) transferase: H650_21985.
4. [Glycine cleavage system H]-N6-octanoyl-L-lysine <=> Dihydrolipoylprotein. [Glycine cleavage system H]-N6-octanoyl-L-lysine + [Fe-S] cluster scaffold protein carrying a [4Fe-4S]2+ cluster + 2 S-Adenosyl-L-methionine + 2 Reduced [2Fe-2S] ferredoxin + 8 H+ <=> Dihydrolipoylprotein + [Fe-S] cluster scaffold protein + 2 Hydrogen sulfide + 4 Fe2+ + 2 L-Methionine + 2 5'-Deoxyadenosine + 2 Oxidized [2Fe-2S] ferredoxin (R12424, EC 2.8.1.8). Catalysed by lipoyl synthase: H650_21975.

Thiamine salvage pathway, HMP/HET => TMP (module M00899, complete in this genome):
1. 5-(2-Hydroxyethyl)-4-methylthiazole <=> 4-Methyl-5-(2-phosphooxyethyl)thiazole. ATP + 5-(2-Hydroxyethyl)-4-methylthiazole <=> ADP + 4-Methyl-5-(2-phosphooxyethyl)thiazole (R04448, EC 2.7.1.50). Catalysed by hydroxyethylthiazole kinase: H650_06265.
2. New starting compound: 4-Amino-5-hydroxymethyl-2-methylpyrimidine <=> 4-Amino-2-methyl-5-(phosphooxymethyl)pyrimidine. ATP + 4-Amino-5-hydroxymethyl-2-methylpyrimidine <=> ADP + 4-Amino-2-methyl-5-(phosphooxymethyl)pyrimidine (R03471, EC 2.7.1.49). Catalysed by hydroxymethylpyrimidine/phosphomethylpyrimidine kinase: H650_06260.
3. 4-Amino-2-methyl-5-(phosphooxymethyl)pyrimidine <=> 4-Amino-5-hydroxymethyl-2-methylpyrimidine diphosphate. Reaction R04509 (H650_06260), as in step 7 of module M00127.
4. 4-Amino-5-hydroxymethyl-2-methylpyrimidine diphosphate + 4-Methyl-5-(2-phosphooxyethyl)thiazole <=> Thiamin monophosphate. 4-Amino-5-hydroxymethyl-2-methylpyrimidine diphosphate + 4-Methyl-5-(2-phosphooxyethyl)thiazole <=> Diphosphate + Thiamin monophosphate (R03223, EC 2.5.1.3). Catalysed by thiamine-phosphate pyrophosphorylase: H650_16550.

dTDP-D-Fuc4NAc biosynthesis, Glc-1P => dTDP-D-Fuc4NAc (module M01025, complete in this genome):
1. D-Glucose 1-phosphate <=> dTDP-glucose. Reaction R02328 (H650_06030), as in step 1 of module M00793.
2. dTDP-glucose <=> dTDP-4-oxo-6-deoxy-D-glucose. Reaction R06513 (H650_06040), as in step 2 of module M00793.
3. dTDP-4-oxo-6-deoxy-D-glucose <=> dTDP-4-amino-4,6-dideoxy-D-galactose. dTDP-4-amino-4,6-dideoxy-D-galactose + 2-Oxoglutarate <=> dTDP-4-oxo-6-deoxy-D-glucose + L-Glutamate (R04438, EC 2.6.1.59). Catalysed by dTDP-4-amino-4,6-dideoxygalactose transaminase: H650_06020, H650_16100.
4. dTDP-4-amino-4,6-dideoxy-D-galactose <=> dTDP-4-acetamido-4,6-dideoxy-alpha-D-galactose. Acetyl-CoA + dTDP-4-amino-4,6-dideoxy-D-galactose <=> CoA + dTDP-4-acetamido-4,6-dideoxy-alpha-D-galactose (R10142, EC 2.3.1.210). Catalysed by dTDP-4-amino-4,6-dideoxy-D-galactose acyltransferase: H650_16095.

Serine biosynthesis, glycerate-3P => serine (module M00020, complete in this genome):
1. 3-Phospho-D-glycerate <=> 3-Phosphonooxypyruvate. 3-Phospho-D-glycerate + NAD+ <=> 3-Phosphonooxypyruvate + NADH + H+ (R01513, EC 1.1.1.95). Catalysed by D-3-phosphoglycerate dehydrogenase / 2-oxoglutarate reductase: H650_10880, H650_23965.
2. 3-Phosphonooxypyruvate <=> O-Phospho-L-serine. O-Phospho-L-serine + 2-Oxoglutarate <=> 3-Phosphonooxypyruvate + L-Glutamate (R04173, EC 2.6.1.52). Catalysed by phosphoserine aminotransferase: H650_23365.
3. O-Phospho-L-serine <=> L-Serine. O-Phospho-L-serine + H2O <=> L-Serine + Orthophosphate (R00582, EC 3.1.3.3). Catalysed by phosphoserine phosphatase: serB (H650_18865).

Phenylalanine biosynthesis, chorismate => phenylpyruvate => phenylalanine (module M00024, complete in this genome):
1. Chorismate <=> Prephenate (R01715, EC 5.4.99.5). Catalysed by chorismate mutase: H650_05635, H650_23880; chorismate mutase / prephenate dehydratase: pheA (H650_08755); chorismate mutase / prephenate dehydrogenase: tyrA (H650_08765).
2. Prephenate <=> Phenylpyruvate. Prephenate <=> Phenylpyruvate + H2O + CO2 (R01373, EC 4.2.1.51). Catalysed by chorismate mutase / prephenate dehydratase: pheA.
3. Phenylpyruvate <=> L-Phenylalanine. L-Phenylalanine + 2-Oxoglutarate <=> Phenylpyruvate + L-Glutamate (R00694, EC 2.6.1.1, 2.6.1.57, 2.6.1.9). Catalysed by aspartate aminotransferase: H650_23465; histidinol-phosphate aminotransferase: H650_05925; aromatic-amino-acid transaminase: H650_16920.

Tyrosine biosynthesis, chorismate => HPP => tyrosine (module M00025, complete in this genome):
1. Chorismate <=> Prephenate. Reaction R01715 (H650_05635, H650_23880, pheA, tyrA), as in step 1 of module M00024.
